Cell Envelope Biosynthesis in Pseudomonas putida KT2440
Subsystem of iFLAV (SBGlab/iFLAV), a genome-scale metabolic model of Pseudomonas putida KT2440. It holds 103 reactions and 42 genes.
The model file names no subsystems; reactions are grouped by the subsystem or pathway that their identifiers have in BiGG, VMH, KEGG or MetaCyc, so a group may be only a fragment of its pathway.

- Acetoacetyl_ACP + H + Nicotinamide adenine dinucleotide phosphate reduced ⇌ 3R 3 Hydroxyacyl acyl carrier protein + NADP+ in the cytosol. 3 oxoacyl acyl carrier protein reductase n C40 (EC 1.1.1.100), encoded by PP_1914.
- 3R 3 Hydroxyacyl acyl carrier protein → But 2 enoyl acyl carrier protein + H2O in the cytosol. 3 hydroxyacyl acyl carrier protein dehydratase n C40 (EC 4.2.1.58), encoded by PP_1602 or PP_4174.
- But 2 enoyl acyl carrier protein + H + Nicotinamide adenine dinucleotide phosphate reduced → Butyryl ACP n C40ACP + NADP+ in the cytosol. enoyl acyl carrier protein reductase NADPH n C40 (EC 2.3.1.86), no gene assigned.
- Butyryl ACP n C40ACP + H + Malonyl acyl carrier protein → 3 Oxohexanoyl acyl carrier protein + acyl carrier protein + CO2 in the cytosol. 3 oxoacyl acyl carrier protein synthase n C60 (EC 2.3.1.86), encoded by PP_1916 or PP_4175 or PP_3303.
- 3 Oxohexanoyl acyl carrier protein + H + Nicotinamide adenine dinucleotide phosphate reduced ⇌ R 3 Hydroxyhexanoyl acyl carrier protein + NADP+ in the cytosol. 3 oxoacyl acyl carrier protein reductase n C60 (EC 1.1.1.100, 2.3.1.-, 2.3.1.85), encoded by PP_1914.
- R 3 Hydroxyhexanoyl acyl carrier protein → H2O + trans Hex 2 enoyl acyl carrier protein in the cytosol. 3 hydroxyacyl acyl carrier protein dehydratase n C60 (EC 2.3.1.-, 2.3.1.85, 2.3.1.86), encoded by PP_4174 or PP_1602.
- H + Nicotinamide adenine dinucleotide phosphate reduced + trans Hex 2 enoyl acyl carrier protein → Hexanoyl ACP n C60ACP + NADP+ in the cytosol. enoyl acyl carrier protein reductase NADPH n C60 (EC 2.3.1.86), no gene assigned.
- H + Hexanoyl ACP n C60ACP + Malonyl acyl carrier protein → 3 Oxooctanoyl acyl carrier protein + acyl carrier protein + CO2 in the cytosol. 3 oxoacyl acyl carrier protein synthase n C80 (EC 2.3.1.86), encoded by PP_1916 or PP_4175 or PP_3303.
- 3 Oxooctanoyl acyl carrier protein + H + Nicotinamide adenine dinucleotide phosphate reduced ⇌ R 3 Hydroxyoctanoyl acyl carrier protein + NADP+ in the cytosol. 3 oxoacyl acyl carrier protein reductase n C80 (EC 1.1.1.100, 2.3.1.-, 2.3.1.85), encoded by PP_1914.
- R 3 Hydroxyoctanoyl acyl carrier protein → H2O + trans Oct 2 enoyl acyl carrier protein in the cytosol. 3 hydroxyacyl acyl carrier protein dehydratase n C80 (EC 2.3.1.-, 2.3.1.85, 2.3.1.86), encoded by PP_1602 or PP_4174.
- H + Nicotinamide adenine dinucleotide phosphate reduced + trans Oct 2 enoyl acyl carrier protein → NADP+ + Octanoyl ACP n C80ACP in the cytosol. enoyl acyl carrier protein reductase NADPH n C80 (EC 2.3.1.86), no gene assigned.
- H + Malonyl acyl carrier protein + Octanoyl ACP n C80ACP → 3 Oxodecanoyl acyl carrier protein + acyl carrier protein + CO2 in the cytosol. 3 oxoacyl acyl carrier protein synthase n C100 (EC 2.3.1.86), encoded by PP_1916 or PP_4175 or PP_3303.
- 3 Oxodecanoyl acyl carrier protein + H + Nicotinamide adenine dinucleotide phosphate reduced ⇌ R 3 Hydroxydecanoyl acyl carrier protein + NADP+ in the cytosol. 3 oxoacyl acyl carrier protein reductase n C100 (EC 1.1.1.100, 2.3.1.-, 2.3.1.85), encoded by PP_1914.
- R 3 Hydroxydecanoyl acyl carrier protein → H2O + trans Dec 2 enoyl acyl carrier protein in the cytosol. 3 hydroxyacyl acyl carrier protein dehydratase n C100 (EC 2.3.1.-, 2.3.1.85, 2.3.1.86), encoded by PP_1602 or PP_4174.
- H + Nicotinamide adenine dinucleotide phosphate reduced + trans Dec 2 enoyl acyl carrier protein → Decanoyl ACP n C100ACP + NADP+ in the cytosol. enoyl acyl carrier protein reductase NADPH n C100 (EC 2.3.1.86), no gene assigned.
- Decanoyl ACP n C100ACP + H + Malonyl acyl carrier protein → 3 Oxododecanoyl acyl carrier protein + acyl carrier protein + CO2 in the cytosol. 3 oxoacyl acyl carrier protein synthase n C120 (EC 2.3.1.86), encoded by PP_1916 or PP_4175 or PP_3303.
- 3 Oxododecanoyl acyl carrier protein + H + Nicotinamide adenine dinucleotide phosphate reduced ⇌ R 3 Hydroxydodecanoyl acyl carrier protein + NADP+ in the cytosol. 3 oxoacyl acyl carrier protein reductase n C120 (EC 1.1.1.100, 2.3.1.-, 2.3.1.85), encoded by PP_1914.
- R 3 Hydroxydodecanoyl acyl carrier protein → H2O + trans Dodec 2 enoyl acyl carrier protein in the cytosol. 3 hydroxyacyl acyl carrier protein dehydratase n C120 (EC 2.3.1.-, 2.3.1.85, 2.3.1.86), encoded by PP_4174 or PP_1602.
- H + Nicotinamide adenine dinucleotide phosphate reduced + trans Dodec 2 enoyl acyl carrier protein → Dodecanoyl ACP n C120ACP + NADP+ in the cytosol. enoyl acyl carrier protein reductase NADPH n C120 (EC 2.3.1.86), no gene assigned.
- Dodecanoyl ACP n C120ACP + H + Malonyl acyl carrier protein → 3 Oxotetradecanoyl acyl carrier protein + acyl carrier protein + CO2 in the cytosol. 3 oxoacyl acyl carrier protein synthase n C140 (EC 2.3.1.86), encoded by PP_1916 or PP_4175 or PP_3303.
- 3 Oxotetradecanoyl acyl carrier protein + H + Nicotinamide adenine dinucleotide phosphate reduced ⇌ R 3 Hydroxytetradecanoyl acyl carrier protein + NADP+ in the cytosol. 3 oxoacyl acyl carrier protein reductase n C140 (EC 1.1.1.100, 2.3.1.-, 2.3.1.85), encoded by PP_1914.
- R 3 Hydroxytetradecanoyl acyl carrier protein → H2O + trans Tetradec 2 enoyl acyl carrier protein in the cytosol. 3 hydroxyacyl acyl carrier protein dehydratase n C140 (EC 2.3.1.-, 2.3.1.85, 2.3.1.86), encoded by PP_1602 or PP_4174.
- H + Nicotinamide adenine dinucleotide phosphate reduced + trans Tetradec 2 enoyl acyl carrier protein → Myristoyl ACP n C140ACP + NADP+ in the cytosol. enoyl acyl carrier protein reductase NADPH n C140 (EC 2.3.1.86), no gene assigned.
- H + Malonyl acyl carrier protein + Myristoyl ACP n C140ACP → 3 Oxohexadecanoyl acyl carrier protein + acyl carrier protein + CO2 in the cytosol. 3 oxoacyl acyl carrier protein synthase n C160 (EC 2.3.1.86), encoded by PP_1916 or PP_4175 or PP_3303.
- 3 Oxohexadecanoyl acyl carrier protein + H + Nicotinamide adenine dinucleotide phosphate reduced ⇌ R 3 hydroxypalmitoyl acyl carrier protein + NADP+ in the cytosol. 3 oxoacyl acyl carrier protein reductase n C160 (EC 1.1.1.100, 2.3.1.-, 2.3.1.85), encoded by PP_1914.
- R 3 hydroxypalmitoyl acyl carrier protein → H2O + trans Hexadec 2 enoyl acyl carrier protein in the cytosol. 3 hydroxyacyl acyl carrier protein dehydratase n C160 (EC 2.3.1.-, 2.3.1.85, 2.3.1.86), encoded by PP_1602 or PP_4174.
- H + Nicotinamide adenine dinucleotide phosphate reduced + trans Hexadec 2 enoyl acyl carrier protein → NADP+ + Palmitoyl ACP n C160ACP in the cytosol. enoyl acyl carrier protein reductase NADPH n C160 (EC 1.3.1.10), no gene assigned.
- H + Malonyl acyl carrier protein + Palmitoyl ACP n C160ACP → 3 Oxooctadecanoyl acyl carrier protein + acyl carrier protein + CO2 in the cytosol. 3 oxoacyl acyl carrier protein synthase n C180 (EC 2.3.1.41), encoded by PP_4175.
- 3 Oxooctadecanoyl acyl carrier protein + H + Nicotinamide adenine dinucleotide phosphate reduced ⇌ R 3 Hydroxyoctadecanoyl acyl carrier protein + NADP+ in the cytosol. 3 oxoacyl acyl carrier protein reductase n C180 (EC 1.1.1.100), encoded by PP_1914.
- R 3 Hydroxyoctadecanoyl acyl carrier protein → H2O + trans octadec 2 enoyl acyl carrier protein in the cytosol. 3 hydroxyacyl acyl carrier protein dehydratase n C180 (EC 2.3.1.-, 4.2.1.-, 4.2.1.61), encoded by PP_1602 or PP_4174.
- H + Nicotinamide adenine dinucleotide phosphate reduced + trans octadec 2 enoyl acyl carrier protein → NADP+ + Octadecanoyl ACP n C180ACP in the cytosol. enoyl acyl carrier protein reductase NADPH n C180 (EC 1.3.1.10), no gene assigned.
- H2O + Palmitoyl ACP n C160ACP → acyl carrier protein + H + Hexadecanoate n C160 in the cytosol. fatty acyl ACP hydrolase (EC 3.1.2.14), encoded by PP_0922.
- H2O + Myristoyl ACP n C140ACP → acyl carrier protein + H + tetradecanoate n C140 in the cytosol. fatty acyl ACP hydrolase (EC 3.1.2.14), encoded by PP_0922.
- Dodecanoyl ACP n C120ACP + H2O → acyl carrier protein + Dodecanoate n C120 + H in the cytosol. fatty acyl ACP hydrolase (EC 3.1.2.21), encoded by PP_0922.
- Decanoyl ACP n C100ACP + H2O → acyl carrier protein + Decanoate n C100 + H in the cytosol. fatty acyl ACP hydrolase (EC 3.1.2.21), encoded by PP_0922.
- trans Dec 2 enoyl acyl carrier protein ⇌ cis dec 3 enoyl acyl carrier protein n C101 in the cytosol. trans 2 decenoyl ACP isomerase, encoded by PP_4174.
- cis dec 3 enoyl acyl carrier protein n C101 + H + Malonyl acyl carrier protein → 3 oxo cis dodec 5 enoyl acyl carrier protein + acyl carrier protein + CO2 in the cytosol. 3 oxoacyl acyl carrier protein synthase n C121 (EC 2.3.1.41), encoded by PP_4175.
- 3 oxo cis dodec 5 enoyl acyl carrier protein + H + Nicotinamide adenine dinucleotide phosphate reduced → R 3 hydroxy cis dodec 5 enoyl acyl carrier protein + NADP+ in the cytosol. 3 oxoacyl acyl carrier protein reductase n C121 (EC 1.1.1.100), encoded by PP_1914.
- R 3 hydroxy cis dodec 5 enoyl acyl carrier protein → H2O + trans 3 cis 5 dodecenoyl acyl carrier protein in the cytosol. 3 hydroxyacyl acyl carrier protein dehydratase n C121 (EC 4.2.1.61), encoded by PP_4174 or PP_1602.
- H + Nicotinamide adenine dinucleotide phosphate reduced + trans 3 cis 5 dodecenoyl acyl carrier protein → cis dodec 5 enoyl acyl carrier protein n C121 + NADP+ in the cytosol. enoyl acyl carrier protein reductase NADPH n C121 (EC 1.3.1.10), no gene assigned.
- cis dodec 5 enoyl acyl carrier protein n C121 + H + Malonyl acyl carrier protein → 3 oxo cis myristol 7 eoyl acyl carrier protein + acyl carrier protein + CO2 in the cytosol. 3 oxoacyl acyl carrier protein synthase n C141 (EC 2.3.1.41), encoded by PP_4175.
- 3 oxo cis myristol 7 eoyl acyl carrier protein + H + Nicotinamide adenine dinucleotide phosphate reduced → R 3 hydroxy cis myristol 7 eoyl acyl carrier protein + NADP+ in the cytosol. 3 oxoacyl acyl carrier protein reductase n C141 (EC 1.1.1.100), encoded by PP_1914.
- R 3 hydroxy cis myristol 7 eoyl acyl carrier protein → H2O + trans 3 cis 7 myristoleoyl acyl carrier protein in the cytosol. 3 hydroxyacyl acyl carrier protein dehydratase n C141 (EC 4.2.1.61), encoded by PP_4174 or PP_1602.
- H + Nicotinamide adenine dinucleotide phosphate reduced + trans 3 cis 7 myristoleoyl acyl carrier protein → NADP+ + cis tetradec 7 enoyl acyl carrier protein n C141 in the cytosol. enoyl acyl carrier protein reductase NADPH n C141 (EC 1.3.1.10), no gene assigned.
- H + Malonyl acyl carrier protein + cis tetradec 7 enoyl acyl carrier protein n C141 → 3 oxo cis palm 9 eoyl acyl carrier protein + acyl carrier protein + CO2 in the cytosol. 3 oxoacyl acyl carrier protein synthase n C161 (EC 2.3.1.41), encoded by PP_4175.
- 3 oxo cis palm 9 eoyl acyl carrier protein + H + Nicotinamide adenine dinucleotide phosphate reduced → R 3 hydroxy cis palm 9 eoyl acyl carrier protein + NADP+ in the cytosol. 3 oxoacyl acyl carrier protein reductase n C161 (EC 1.1.1.100), encoded by PP_1914.
- R 3 hydroxy cis palm 9 eoyl acyl carrier protein → H2O + trans 3 cis 9 palmitoleoyl acyl carrier protein in the cytosol. 3 hydroxyacyl acyl carrier protein dehydratase n C161 (EC 4.2.1.61), encoded by PP_4174 or PP_1602.
- H + Nicotinamide adenine dinucleotide phosphate reduced + trans 3 cis 9 palmitoleoyl acyl carrier protein → cis hexadec 9 enoyl acyl carrier protein n C161 + NADP+ in the cytosol. enoyl acyl carrier protein reductase NADPH n C161 (EC 1.3.1.10), no gene assigned.
- H + cis hexadec 9 enoyl acyl carrier protein n C161 + Malonyl acyl carrier protein → 3 oxo cis vacc 11 enoyl acyl carrier protein + acyl carrier protein + CO2 in the cytosol. 3 oxoacyl acyl carrier protein synthase n C181 (EC 2.3.1.179), encoded by PP_4175.
- 3 oxo cis vacc 11 enoyl acyl carrier protein + H + Nicotinamide adenine dinucleotide phosphate reduced → R 3 hydroxy cis vacc 11 enoyl acyl carrier protein + NADP+ in the cytosol. 3 oxoacyl acyl carrier protein reductase n C181 (EC 1.1.1.100), encoded by PP_1914.
- R 3 hydroxy cis vacc 11 enoyl acyl carrier protein → H2O + trans 3 cis 11 vacceoyl acyl carrier protein in the cytosol. 3 hydroxyacyl acyl carrier protein dehydratase n C181 (EC 4.2.1.61), encoded by PP_1602 or PP_4174.
- H + Nicotinamide adenine dinucleotide phosphate reduced + trans 3 cis 11 vacceoyl acyl carrier protein → NADP+ + cis octadec 11 enoyl acyl carrier protein n C181 in the cytosol. enoyl acyl carrier protein reductase NADPH n C181 (EC 1.3.1.10), no gene assigned.
- H2O + cis hexadec 9 enoyl acyl carrier protein n C161 → acyl carrier protein + H + Hexadecenoate n C161 in the cytosol. fatty acyl ACP hydrolase (EC 3.1.2.14), encoded by PP_0922.
- H2O + cis tetradec 7 enoyl acyl carrier protein n C141 → acyl carrier protein + H + tetradecenoate n C141 in the cytosol. fatty acyl ACP hydrolase (EC 3.1.2.14), encoded by PP_0922.
- H2O + Octanoyl ACP n C80ACP → acyl carrier protein + H + octanoate n C80 in the cytosol. fatty acyl ACP hydrolase (EC 3.1.2.21), encoded by PP_0922.
- 2 D_Alanine + ATP ⇌ ADP + D Alanyl D alanine + H + Phosphate in the cytosol. D alanine D alanine ligase reversible (EC 6.3.2.4), encoded by PP_4346 or PP_1339.
- D Alanyl D alanine + ATP + UDP N acetylmuramoyl L alanyl D gamma glutamyl meso 2 6 diaminopimelate → ADP + H + Phosphate + UDP N acetylmuramoyl L alanyl D glutamyl meso 2 6 diaminopimeloyl D alanyl D alanine in the cytosol. UDP N acetylmuramoyl L alanyl D glutamyl meso 2 6 diaminopimeloyl D alanyl D alanine synthetase (EC 6.3.2.10), encoded by PP_1333.
- Undecaprenyl_phosphate + UDP N acetylmuramoyl L alanyl D glutamyl meso 2 6 diaminopimeloyl D alanyl D alanine → Undecaprenyl diphospho N acetylmuramoyl L alanyl D glutamyl meso 2 6 diaminopimeloyl D alanyl D alanine + UMP in the cytosol. phospho N acetylmuramoyl pentapeptide transferase meso 2 6 diaminopimelate (EC 2.7.8.13), encoded by PP_1334.
- Ethanolamine → Acetaldehyde + Ammonium in the cytosol. Ethanolamine ammonia lyase (EC 4.3.1.7), encoded by PP_0543 and PP_0542.
- Acetyl_CoA + D Glucosamine 1 phosphate → N Acetyl D glucosamine 1 phosphate + Coenzyme_A + H in the cytosol. glucosamine 1 phosphate N acetyltransferase (EC 2.3.1.157, 2.3.1.4), encoded by PP_5411.
- N Acetyl D glucosamine 1 phosphate + H + UTP → Diphosphate + UDP N acetyl D glucosamine in the cytosol. UDP N acetylglucosamine diphosphorylase (EC 2.7.7.23), encoded by PP_5411.
- UDP N acetyl D glucosamine + Undecaprenyl_phosphate → UMP + Undecaprenyl diphospho N acetyl glucosamine in the cytosol. UDP N acetylglucosamineundecaprenylphosphate N acetylglucosamine 1 phosphate transferase, encoded by PP_1804.
- UDP N acetyl D glucosamine ⇌ UDP N acetyl D mannosamine in the cytosol. UDP N acetylglucosamine 2 epimerase (EC 5.1.3.14), encoded by PP_1811.
- Phosphoenolpyruvate + UDP N acetyl D glucosamine → Phosphate + UDP N acetyl 3 O 1 carboxyvinyl D glucosamine in the cytosol. UDP N acetylglucosamine 1 carboxyvinyltransferase (EC 2.5.1.7), encoded by PP_0964.
- H + Nicotinamide adenine dinucleotide phosphate reduced + UDP N acetyl 3 O 1 carboxyvinyl D glucosamine → NADP+ + UDP N acetylmuramate in the cytosol. UDP N acetylenolpyruvoylglucosamine reductase (EC 1.3.1.98), encoded by PP_1904.
- L_Alanine + ATP + UDP N acetylmuramate → ADP + H + Phosphate + UDP N acetylmuramoyl L alanine in the cytosol. UDP N acetylmuramoyl L alanine synthetase (EC 6.3.2.8), encoded by PP_1338.
- ATP + D_Glutamate + UDP N acetylmuramoyl L alanine → ADP + H + Phosphate + UDP N acetylmuramoyl L alanyl D glutamate in the cytosol. UDP N acetylmuramoyl L alanyl D glutamate synthetase (EC 6.3.2.9), encoded by PP_1335.
- meso 2 6 Diaminoheptanedioate + ATP + UDP N acetylmuramoyl L alanyl D glutamate → ADP + H + Phosphate + UDP N acetylmuramoyl L alanyl D gamma glutamyl meso 2 6 diaminopimelate in the cytosol. UDP N acetylmuramoyl L alanyl D glutamyl meso 2 6 diaminopimelate synthetase (EC 6.3.2.13), encoded by PP_1332.
- UDP N acetyl D glucosamine → H + UDP in the cytosol. UDP N acetylglucosamine N acetylmuramyl pentapeptide pyrophosphoryl undecaprenol N acetylglucosamine transferase (EC 2.4.1.227), encoded by PP_1337.
- ATP [cytosol] + Coenzyme_A [cytosol] + Decanoate n C100 [periplasm] + H [periplasm] → AMP [cytosol] + Decanoyl CoA n C100CoA [cytosol] + H [cytosol] + Diphosphate [cytosol]. fatty acid CoA ligase decanoate transport via vectoral Co A coupling, encoded by PP_4549 or PP_4550 or PP_2213.
- Decanoyl CoA n C100CoA + H2O → Coenzyme_A + Decanoate n C100 + H in the cytosol. fatty acid CoA thioesterase decanoate (EC 3.1.2.2), encoded by PP_4762.
- ATP [cytosol] + Coenzyme_A [cytosol] + Dodecanoate n C120 [periplasm] + H [periplasm] → AMP [cytosol] + Dodecanoyl CoA n C120CoA [cytosol] + H [cytosol] + Diphosphate [cytosol]. fatty acid CoA ligase dodecanoate transport via vectoral Co A coupling, encoded by PP_4549 or PP_4550 or PP_2213.
- Dodecanoyl CoA n C120CoA + H2O → Coenzyme_A + Dodecanoate n C120 + H in the cytosol. fatty acid CoA thioesterase dodecanoate (EC 3.1.2.2), encoded by PP_4762.
- ATP [cytosol] + Coenzyme_A [cytosol] + H [periplasm] + tetradecanoate n C140 [periplasm] → AMP [cytosol] + H [cytosol] + Diphosphate [cytosol] + Tetradecanoyl CoA n C140CoA [cytosol]. fatty acid CoA ligase tetradecanoate transport via vectoral Co A coupling, encoded by PP_4549 or PP_4550 or PP_2213.
- H2O + Tetradecanoyl CoA n C140CoA → Coenzyme_A + H + tetradecanoate n C140 in the cytosol. fatty acid CoA thioesterase tetradecanoate (EC 3.1.2.2), encoded by PP_4762.
- ATP [cytosol] + Coenzyme_A [cytosol] + H [periplasm] + tetradecenoate n C141 [periplasm] → AMP [cytosol] + H [cytosol] + Diphosphate [cytosol] + Tetradecenoyl CoA n C141CoA [cytosol]. fatty acid CoA ligase tetradecenoate transport via vectoral Co A coupling, encoded by PP_4549 or PP_4550 or PP_2213.
- H2O + Tetradecenoyl CoA n C141CoA → Coenzyme_A + H + tetradecenoate n C141 in the cytosol. fatty acid CoA thioesterase tetradecenoate, encoded by PP_4762.
- ATP [cytosol] + Coenzyme_A [cytosol] + H [periplasm] + Hexadecanoate n C160 [periplasm] → AMP [cytosol] + H [cytosol] + Palmitoyl CoA n C160CoA [cytosol] + Diphosphate [cytosol]. fatty acid CoA ligase hexadecanoate transport via vectoral Co A coupling, encoded by PP_4549 or PP_4550 or PP_2213.
- H2O + Palmitoyl CoA n C160CoA → Coenzyme_A + H + Hexadecanoate n C160 in the cytosol. fatty acid CoA thioesterase hexadecanoate (EC 3.1.2.2, 3.1.2.22), encoded by PP_0418 or PP_4762.
- ATP [cytosol] + Coenzyme_A [cytosol] + H [periplasm] + Hexadecenoate n C161 [periplasm] → AMP [cytosol] + H [cytosol] + Hexadecenoyl CoA n C161CoA [cytosol] + Diphosphate [cytosol]. fatty acid CoA ligase hexadecenoate transport via vectoral Co A coupling, encoded by PP_4549 or PP_4550 or PP_2213.
- H2O + Hexadecenoyl CoA n C161CoA → Coenzyme_A + H + Hexadecenoate n C161 in the cytosol. fatty acid CoA thioesterase hexadecenoate, encoded by PP_4762.
- ATP [cytosol] + Coenzyme_A [cytosol] + H [periplasm] + octadecanoate n C180 [periplasm] → AMP [cytosol] + H [cytosol] + Diphosphate [cytosol] + Stearoyl CoA n C180CoA [cytosol]. fatty acid CoA ligase octadecanoate transport via vectoral Co A coupling, encoded by PP_4549 or PP_4550 or PP_2213.
- H2O + Stearoyl CoA n C180CoA → Coenzyme_A + H + octadecanoate n C180 in the cytosol. fatty acid CoA thioesterase octadecanoate (EC 3.1.2.2), encoded by PP_4762.
- ATP [cytosol] + Coenzyme_A [cytosol] + H [periplasm] + octadecenoate n C181 [periplasm] → AMP [cytosol] + H [cytosol] + Octadecenoyl CoA n C181CoA [cytosol] + Diphosphate [cytosol]. fatty acid CoA ligase octadecenoate transport via vectoral Co A coupling, encoded by PP_4549 or PP_4550 or PP_2213.
- H2O + Octadecenoyl CoA n C181CoA → Coenzyme_A + H + octadecenoate n C181 in the cytosol. fatty acid CoA thioesterase octadecenoate, encoded by PP_4762.
- ATP [cytosol] + Coenzyme_A [cytosol] + H [periplasm] + Hexanoate n C60 [periplasm] → AMP [cytosol] + H [cytosol] + Hexanoyl CoA n C60CoA [cytosol] + Diphosphate [cytosol]. fatty acid CoA ligase hexanoate transport via vectoral Co A coupling, encoded by PP_4549 or PP_4550 or PP_2213.
- H2O + Hexanoyl CoA n C60CoA → Coenzyme_A + H + Hexanoate n C60 in the cytosol. fatty acid CoA thioesterase hexanoate, encoded by PP_4762.
- ATP [cytosol] + Coenzyme_A [cytosol] + H [periplasm] + octanoate n C80 [periplasm] → AMP [cytosol] + H [cytosol] + Octanoyl CoA n C80CoA [cytosol] + Diphosphate [cytosol]. fatty acid CoA ligase octanoate transport via vectoral Co A coupling, encoded by PP_4549 or PP_4550 or PP_2213.
- H2O + Octanoyl CoA n C80CoA → Coenzyme_A + H + octanoate n C80 in the cytosol. fatty acid CoA thioesterase octanoate, encoded by PP_4762.
- dTTP + D Glucose 1 phosphate + H → dTDPglucose + Diphosphate in the cytosol. glucose 1 phosphate thymidylyltransferase (EC 2.7.7.24), encoded by PP_1783.
- dTDPglucose → dTDP 4 dehydro 6 deoxy D glucose + H2O in the cytosol. dTDPglucose 4 6 dehydratase (EC 4.2.1.46), encoded by PP_1785.
- dTDP 4 dehydro 6 deoxy D glucose → dTDP 4 dehydro 6 deoxy L mannose in the cytosol. dTDP 4 dehydrorhamnose 3 5 epimerase (EC 5.1.3.13), encoded by PP_0265 or PP_1782.
- dTDP 4 dehydro 6 deoxy L mannose + H + Nicotinamide adenine dinucleotide phosphate reduced → dTDP L rhamnose + NADP+ in the cytosol. dTDP 4 dehydrorhamnose reductase (EC 1.1.1.133), encoded by PP_1784 or PP_0500.
- D Glucose 1 phosphate + H + UTP → Diphosphate + UDPglucose in the cytosol. UTP glucose 1 phosphate uridylyltransferase irreversible (EC 2.7.7.64, 2.7.7.9), encoded by PP_3821.
- D Fructose 6 phosphate + L_Glutamine → D Glucosamine 6 phosphate + L_Glutamate in the cytosol. glutamine fructose 6 phosphate transaminase (EC 2.6.1.16), encoded by PP_5409.
- D Glucosamine 1 phosphate ⇌ D Glucosamine 6 phosphate in the cytosol. phosphoglucosamine mutase (EC 5.4.2.10), encoded by PP_4716.
- D_Glutamate ⇌ L_Glutamate in the cytosol. glutamate racemase (EC 5.1.1.3), encoded by PP_0736.
- GDP D mannose → GDP 4 dehydro 6 deoxy D mannose + H2O in the cytosol. GDP D mannose dehydratase (EC 4.2.1.47), encoded by PP_1799.
- GDP + H + D Mannose 1 phosphate → GDP D mannose + Phosphate in the cytosol. mannose 1 phosphate guanylyltransferase GDP (EC 2.7.7.22), encoded by PP_1277 or PP_1776.
- H2O + 1D myo Inositol 1 phosphate → myo_Inositol + Phosphate in the cytosol. myo inositol 1 phosphatase (EC 3.1.3.25), encoded by PP_0838.
- H2O + Undecaprenyl_diphosphate → H + Phosphate + Undecaprenyl_phosphate in the cytosol. undecaprenyl diphosphatase, encoded by PP_2862.
- Undecaprenyl_phosphate + UDPgalactose → Undecaprenyl diphosphate galactose + UMP in the cytosol. undecaprenol phosphate galactosephosphotransferase, encoded by PP_1804.
- H2O + Undecaprenyl_diphosphate → H + Phosphate + Undecaprenyl_phosphate in the periplasm. undecaprenyl diphosphatase periplasm, encoded by PP_2862.

Genes: PP_1602, PP_4174, PP_1914, PP_1916, PP_4175, PP_3303, PP_1804, PP_4346, PP_1339, PP_0543, PP_0542, PP_0922, PP_4762, PP_0418, PP_4549, PP_4550, PP_2213, PP_5411, PP_1783, PP_3821, PP_5409, PP_0736, PP_1799, PP_1277, PP_1776, PP_0838, PP_1334, PP_4716, PP_0265, PP_1782, PP_1784, PP_0500, PP_1785, PP_1332, PP_1811, PP_0964, PP_1337, PP_1335, PP_1338, PP_1904, PP_2862, PP_1333